Cell wall biosynthesis in Escherichia coli KTE34
Subsystem of AGORA2 Escherichia coli KTE34, a genome-scale metabolic model of Escherichia coli KTE34, version 2.01. It holds 40 reactions and 41 genes.

- CMP + 2 H+ + Plasmenylethanolamine <=> 1-Alkenyl-2-acylglycerol + CDP-ethanolamine(1-) in the cytosol. R07384, encoded by WEY_RS20250 or WP_000964131.1.
- Ethanolamine => Acetaldehyde + Ammonium in the cytosol. Ethanolamine ammonia-lyase (EC 4.3.1.7), encoded by (WP_016231122.1 or WEY_RS08090) or (WP_000372316.1 or WEY_RS08095) or (WEY_RS11005 or WP_000423742.1).
- Ethanolamine + phosphate => (2-Aminoethyl)phosphonate + Hydrogen peroxide in the cytosol. Ethanolamine phosphorylase (EC 4.99.1.-), encoded by WEY_RS03390.
- Acetyl-CoA + D-Glucosamine 1-phosphate => N-Acetyl-D-glucosamine 1-phosphate + CoA + H+ in the cytosol. glucosamine-1-phosphate N-acetyltransferase (EC 2.3.1.157), encoded by 1169352.3.4688_5_4.peg.
- ATP + Ammonium + Undecaprenyl-diphospho-N-acetylmuramoyl-(N-acetylglucosamine)-L-alanyl-D-glutamyl-L-lysyl-D-alanyl-D-alanine => ADP + H+ + phosphate + Undecaprenyl-diphospho-N-acetylmuramoyl-(N-acetylglucosamine)-L-alanyl-D-glutaminyl-L-lysyl-D-alanyl-D-alanine in the cytosol. glutamine synthetase (uaaAgld) (EC 6.3.1.2), encoded by WEY_RS00690.
- 3-hydroxyadipyl-CoA + NAD+ => 2 H+ + NADH + 3-Oxoadipyl-CoA in the cytosol. 3-hydroxybutyryl-CoA dehydrogenase (EC 1.1.1.157), no gene assigned.
- Glycerol 3-phosphate + fa6coa,Iso-C16:0 CoA Isohexadecanoyl-CoA <=> 1-hexadecanoyl-sn-glycerol 3-phosphate + CoA in the cytosol. Hexadecanoyl(palmitoyl)-glycerol-3-phosphate O-acyltransferase, encoded by (WP_001272796.1 or WEY_RS22600) or (WEY_RS10800 and WEY_RS04865).
- D-Glucosamine 1-phosphate <=> D-Glucosamine 6-phosphate in the cytosol. phosphoglucosamine mutase (EC 5.4.2.10), encoded by 1169352.3.4043_3.peg.
- Glycerol 3-phosphate + Stearoyl-CoA (n-C18:0CoA) => 1-octadecanoyl-sn-glycerol 3-phosphate + CoA in the cytosol. Stearoyl-glycerol-3-phosphate O-acyltransferase, encoded by (WEY_RS22600 or WP_001272796.1) or (WEY_RS04865 and WEY_RS10800).
- Glycerol 3-phosphate + Tetradecanoyl-CoA (n-C14:0CoA) <=> 1-tetradecanoyl-sn-glycerol 3-phosphate + CoA in the cytosol. Tetradecanoyl-CoA(myristoyl)-glycerol-3-phosphate O-acyltransferase, encoded by (WEY_RS22600 or WP_001272796.1) or (WEY_RS10800 and WEY_RS04865).
- dTDP-4-dehydro-6-deoxy-alpha-D-glucose(2-) + L-glutamate => 2-Oxoglutarate + dTDP-4-amino-4,6-dideoxy-D-galactose in the cytosol. dTDP-4-amino-4,6-dideoxy-D-glucose transaminase (EC 2.6.1.59), encoded by WEY_RS12160 or WEY_RS01065.
- Acetyl-CoA + dTDP-4-amino-4,6-dideoxy-D-galactose => CoA + dTDP-4-acetamido-4,6-dideoxy-D-galactose + H+ in the cytosol. dTDP-4-amino-4,6-dideoxy-D-glucose acetyltransferase (EC 2.3.1.210), encoded by WEY_RS01070.
- dTDP-4-dehydro-6-deoxy-alpha-D-glucose(2-) => dTDP-4-dehydro-6-deoxy-L-mannose(2-) in the cytosol. DTDP-4-Dehydrorhamnose 3, 5-Epimerase (EC 5.1.3.13), encoded by WP_001702367.1 or WEY_RS12120.
- Myristoyllipoteichoic acid (n=24), linked, unsubstituted + 24 UDP-N-acetyl-alpha-D-glucosamine(2-) <=> 24 H+ + Myristoyllipoteichoic acid (n=24), linked, N-acetyl-D-glucosamine + 24 UDP in the cytosol. myristoyl-lipoteichoic acid synthesis (n=24), linked, N-acetylglucosamine substituted (EC 2.7.8.-), encoded by WEY_RS01100.
- Palmitoyllipoteichoic acid (n=24), linked, unsubstituted + 24 UDP-N-acetyl-alpha-D-glucosamine(2-) <=> 24 H+ + Palmitoyllipoteichoic acid (n=24), linked, N-acetyl-D-glucosamine + 24 UDP in the cytosol. palmitoyl-lipoteichoic acid synthesis (n=24), linked, N-acetylglucosamine substituted (EC 2.7.8.-), encoded by WEY_RS01100.
- Stearoyllipoteichoic acid (n=24), linked, unsubstituted + 24 UDP-N-acetyl-alpha-D-glucosamine(2-) <=> 24 H+ + Stearoyllipoteichoic acid (n=24), linked, N-acetyl-D-glucosamine + 24 UDP in the cytosol. stearoyl-lipoteichoic acid synthesis (n=24), linked, N-acetylglucosamine substituted (EC 2.7.8.-), encoded by WEY_RS01100.
- Anteisopentadecanoyllipoteichoic acid (n=24), linked, unsubstituted + 24 UDP-N-acetyl-alpha-D-glucosamine(2-) <=> Anteisopentadecanoyllipoteichoic acid (n=24), linked, N-acetyl-D-glucosamine + 24 H+ + 24 UDP in the cytosol. anteisopentadecanoyl-lipoteichoic acid synthesis (n=24), linked, N-acetylglucosamine substituted (EC 2.7.8.-), encoded by WEY_RS01100.
- Anteisoheptadecanoyllipoteichoic acid (n=24), linked, unsubstituted + 24 UDP-N-acetyl-alpha-D-glucosamine(2-) <=> Anteisoheptadecanoyllipoteichoic acid (n=24), linked, N-acetyl-D-glucosamine + 24 H+ + 24 UDP in the cytosol. anteisoheptadecanoyl-lipoteichoic acid synthesis (n=24), linked, N-acetylglucosamine substituted (EC 2.7.8.-), encoded by WEY_RS01100.
- Isotetradecanoyllipoteichoic acid (n=24), linked, unsubstituted + 24 UDP-N-acetyl-alpha-D-glucosamine(2-) <=> 24 H+ + Isotetradecanoyllipoteichoic acid (n=24), linked, N-acetyl-D-glucosamine + 24 UDP in the cytosol. isotetradecanoyl-lipoteichoic acid synthesis (n=24), linked, N-acetylglucosamine substituted (EC 2.7.8.-), encoded by WEY_RS01100.
- Isopentadecanoyllipoteichoic acid (n=24), linked, unsubstituted + 24 UDP-N-acetyl-alpha-D-glucosamine(2-) <=> 24 H+ + Isopentadecanoyllipoteichoic acid (n=24), linked, N-acetyl-D-glucosamine + 24 UDP in the cytosol. isopentadecanoyl-lipoteichoic acid synthesis (n=24), linked, N-acetylglucosamine substituted (EC 2.7.8.-), encoded by WEY_RS01100.
- Isohexadecanoyllipoteichoic acid (n=24), linked, unsubstituted + 24 UDP-N-acetyl-alpha-D-glucosamine(2-) <=> 24 H+ + Isohexadecanoyllipoteichoic acid (n=24), linked, N-acetyl-D-glucosamine + 24 UDP in the cytosol. isohexadecanoyl-lipoteichoic acid synthesis (n=24), linked, N-acetylglucosamine substituted (EC 2.7.8.-), encoded by WEY_RS01100.
- Isoheptadecanoyllipoteichoic acid (n=24), linked, unsubstituted + 24 UDP-N-acetyl-alpha-D-glucosamine(2-) <=> 24 H+ + Isoheptadecanoyllipoteichoic acid (n=24), linked, N-acetyl-D-glucosamine + 24 UDP in the cytosol. isoheptadecanoyl-lipoteichoic acid synthesis (n=24), linked, N-acetylglucosamine substituted (EC 2.7.8.-), encoded by WEY_RS01100.
- 45 UDP-N-acetyl-D-galactosamine(2-) + 45 UDP-D-glucuronate <=> 45 H+ + teichuronic acid (GlcA + GalNac, 45 repeating unit) + 45 UDP + 45 UMP in the cytosol. teichuronic acid n=45 unlinked GalNAc-GlcA repeated, encoded by unknown genes and WEY_RS05395 and unknown genes.
- H+ + NADPH + UDP-N-acetyl-3-O-(1-carboxyvinyl)-D-glucosamine => NADP+ + UDP-N-acetylmuramate in the cytosol. UDP-N-acetylenolpyruvoylglucosamine reductase (EC 1.1.1.158), encoded by WP_001016699.1 or WEY_RS00225.
- L-alanine + ATP + UDP-N-acetylmuramate => ADP + H+ + phosphate + UDP-N-acetylmuramoyl-L-alanine in the cytosol. UDP-N-acetylmuramoyl-L-alanine synthetase (EC 6.3.2.8), encoded by WEY_RS20230 or (WP_000919231.1 or WP_000044843.1).
- ATP + D-Glutamate + UDP-N-acetylmuramoyl-L-alanine => ADP + H+ + phosphate + UDP-N-acetylmuramoyl-L-alanyl-D-glutamate in the cytosol. UDP-N-acetylmuramoyl-L-alanyl-D-glutamate synthetase (EC 6.3.2.9), encoded by WEY_RS20245.
- ATP + L-lysine + UDP-N-acetylmuramoyl-L-alanyl-D-glutamate <=> ADP + H+ + phosphate + UDP-N-acetylmuramoyl-L-alanyl-alpha-D-glutamyl-L-lysine in the cytosol. UDP-N-acetylmuramoyl-L-alanyl-D-glutamate:L-lysine ligase, encoded by WEY_RS05955 or WP_000192748.1.
- meso-2,6-Diaminoheptanedioate + ATP + UDP-N-acetylmuramoyl-L-alanyl-D-glutamate => ADP + H+ + phosphate + UDP-N-acetylmuramoyl-L-alanyl-D-gamma-glutamyl-meso-2,6-diaminopimelate in the cytosol. UDP-N-acetylmuramoyl-L-alanyl-D-glutamyl-meso-2,6-diaminopimelate synthetase (EC 6.3.2.13), encoded by WEY_RS20260.
- D-Alanyl-D-alanine + ATP + UDP-N-acetylmuramoyl-L-alanyl-D-gamma-glutamyl-meso-2,6-diaminopimelate => ADP + H+ + phosphate + UDP-N-acetylmuramoyl-L-alanyl-D-glutamyl-meso-2,6-diaminopimeloyl-D-alanyl-D-alanine in the cytosol. UDP-N-acetylmuramoyl-L-alanyl-D-glutamyl-meso-2,6-diaminopimeloyl-D-alanyl-D-alanine synthetase (EC 6.3.2.15), no gene assigned.
- Undecaprenyl phosphate + UDP-N-acetylmuramoyl-L-alanyl-D-glutamyl-meso-2,6-diaminopimeloyl-D-alanyl-D-alanine => Undecaprenyl-diphospho-N-acetylmuramoyl-L-alanyl-D-glutamyl-meso-2,6-diaminopimeloyl-D-alanyl-D-alanine + UMP in the cytosol. phospho-N-acetylmuramoyl-pentapeptide-transferase (meso-2,6-diaminopimelate) (EC 2.7.8.13), encoded by WP_000964131.1 or WEY_RS20250.
- UDP-N-acetyl-alpha-D-glucosamine(2-) + Undecaprenyl-diphospho-N-acetylmuramoyl-L-alanyl-D-glutamyl-meso-2,6-diaminopimeloyl-D-alanyl-D-alanine => H+ + Undecaprenyl-diphospho-N-acetylmuramoyl-(N-acetylglucosamine)-L-ala-D-glu-meso-2,6-diaminopimeloyl-D-ala-D-ala + UDP in the cytosol. UDP-N-acetylglucosamine-N-acetylmuramyl-(pentapeptide)pyrophosphoryl-undecaprenol N-acetylglucosamine transferase (EC 2.4.1.227), encoded by WEY_RS20235 or WP_000016570.1.
- ATP + Ammonium + Undecaprenyl-diphospho-N-acetylmuramoyl-(N-acetylglucosamine)-L-ala-D-glu-meso-2,6-diaminopimeloyl-D-ala-D-ala => ADP + H+ + phosphate + Undecaprenyl-diphospho-N-acetylmuramoyl-(N-acetylglucosamine)-L-alanyl-D-glutaminyl-meso-2,6-diaminopimeloyl-D-alanyl-D-alanine in the cytosol. glutamine synthetase (uaagmda) (EC 6.3.1.2), encoded by WEY_RS00690.
- Peptidoglycan polymer (n-1 subunits) + H+ + Undecaprenyl-diphospho-N-acetylmuramoyl-(N-acetylglucosamine)-L-ala-D-glu-meso-2,6-diaminopimeloyl-D-ala-D-ala => Peptidoglycan polymer (n subunits) + CO2 + Undecaprenyl diphosphate in the cytosol. Peptidoglycan subunit synthesis, encoded by WEY_RS19950 or WEY_RS03255.
- H2O + Undecaprenyl diphosphate => H+ + phosphate + Undecaprenyl phosphate in the cytosol. undecaprenyl-diphosphatase (EC 3.6.1.27), encoded by WP_001281927.1 or WP_001295291.1 or WEY_RS04875.
- UDP-N-acetyl-alpha-D-glucosamine(2-) + Undecaprenyl phosphate => UMP + Undecaprenyl diphospho N-acetyl-glucosamine in the cytosol. UDP-N-acetylglucosamine:undecaprenylphosphate N-acetylglucosamine -1-phosphate transferase (EC 2.7.8.33), encoded by WEY_RS01100.
- UDP-N-acetylmuramoyl-L-alanyl-gamma-D-glutamyl-L-lysyl-D-alanyl-D-alanine + Undecaprenyl phosphate => Undecaprenyl-diphospho-N-acetylmuramoyl-L-alanyl-gamma-D-glutamyl-L-lysyl-D-alanyl-D-alanine + UMP in the cytosol. phospho-N-acetylmuramoyl-pentapeptide-transferase (gamma-glutamate) (EC 2.7.8.13), encoded by WP_000964131.1 or WEY_RS20250.
- Undecaprenyl-diphospho-N-acetylmuramoyl-L-alanyl-gamma-D-glutamyl-L-lysyl-D-alanyl-D-alanine + UDP-N-acetyl-alpha-D-glucosamine(2-) => H+ + Undecaprenyl-diphospho-N-acetylmuramoyl-(N-acetylglucosamine)-L-alanyl-gamma-D-glutamyl-L-lysyl-D-alanyl-D-alanine + UDP in the cytosol. UDP-N-acetylglucosamine-N-acetylmuramyl-(pentapeptide)pyrophosphoryl-undecaprenol N-acetylglucosamine transferase (EC 2.4.1.227), encoded by WP_000016570.1 or WEY_RS20235.
- ATP + Ammonium + Undecaprenyl-diphospho-N-acetylmuramoyl-(N-acetylglucosamine)-L-alanyl-gamma-D-glutamyl-L-lysyl-D-alanyl-D-alanine => ADP + H+ + phosphate + Undecaprenyl-diphospho-N-acetylmuramoyl-(N-acetylglucosamine)-L-alanyl-D-isoglutaminyl-L-lysyl-D-alanyl-D-alanine in the cytosol. glutamine synthetase (uaaGgla) (EC 6.3.1.2), encoded by WEY_RS00690.
- Farnesyl diphosphate + 8 Isopentenyl diphosphate => 8 Diphosphate + Undecaprenyl diphosphate in the cytosol. Undecaprenyl diphosphate synthase (EC 2.5.1.31), encoded by WEY_RS19830.
- 2-Octaprenyl-6-methoxy-1,4-benzoquinone + S-Adenosyl-L-methionine => 2-Octaprenyl-3-methyl-6-methoxy-1,4-benzoquinone + S-Adenosyl-L-homocysteine + H+ in the cytosol. URFGTT (EC 2.1.1.-), encoded by 1169352.3.4782_13.peg.

Genes: WEY_RS01100, WEY_RS05955, WP_000192748.1, WEY_RS20250, WP_000964131.1, WP_016231122.1, WEY_RS08090, WP_000372316.1, WEY_RS08095, WEY_RS11005, WP_000423742.1, WEY_RS03390, 1169352.3.4688_5_4.peg, WEY_RS00690, WP_001272796.1, WEY_RS22600, WEY_RS10800, WEY_RS04865, WEY_RS19950, WEY_RS03255, 1169352.3.4043_3.peg, WEY_RS01070, WEY_RS12160, WEY_RS01065, WP_001702367.1, WEY_RS12120, WEY_RS05395, WEY_RS20260, WP_000016570.1, WEY_RS20235, WEY_RS20245, WEY_RS20230, WP_000919231.1, WP_000044843.1, WP_001016699.1, WEY_RS00225, WP_001281927.1, WP_001295291.1, WEY_RS04875, WEY_RS19830, 1169352.3.4782_13.peg